Reactions with no subsystem in an organism or community that the file does not name
Subsystem of 2015_07_29_model (marichards/methanococcus), a genome-scale metabolic model of an organism or community that the file does not name. It holds 33 reactions and 26 genes.

1. R-Tartrate hydro-lyase, EC 4.2.1.32, 4.2.1.81
   Tartrate → H2O + Oxaloacetate  (cytosol)
   Genes: mmp1548 or mmp0130

2. Malonyl-CoA:pyruvate carboxyltransferase, EC 2.1.3.1
   Acetyl-CoA + Oxaloacetate → Pyruvate + Malonyl-CoA  (cytosol)

3. fatty acid synthase (n-C18:0), EC 2.3.1.85
   3 H + 2 NADPH + Palmitate + Malonyl-CoA → CO2 + CoA + H2O + 2 NADP + Octadecanoate (n-C18:0)  (cytosol)

4. acyl-[acyl-carrier-protein] synthetase  (n-C18:0), EC 6.2.1.20
   H + ATP + Octadecanoate (n-C18:0) + ACP → PPi + AMP + Octadecanoyl-ACP  (cytosol)

5. C180SN
   7 CO2 + 8 H2O + 16 NADP + 7 ACP + Octadecanoyl-ACP → 23 H + 16 NADPH + 7 Malonyl-acyl-carrierprotein- + Acetoacetyl-ACP  (cytosol)

6. beta-ketoacyl-ACP synthase (2), EC 2.3.1.180
   CO2 + CoA + Acetoacetyl-ACP → H + Acetyl-CoA + Malonyl-acyl-carrierprotein-  (cytosol)
   Genes: mmp1211

7. b-ketoacyl synthetase (n-C14:0), EC 2.3.1.41
   17 H + Acetyl-CoA + 12 NADPH + 6 Malonyl-CoA → 6 CO2 + 7 CoA + 5 H2O + 12 NADP + Myristic_acid  (cytosol)

8. fatty acid synthase (n-C16:0), EC 2.3.1.85
   3 H + 2 NADPH + Myristic_acid + Malonyl-CoA → CO2 + CoA + H2O + 2 NADP + Palmitate  (cytosol)

9. Citramalate_synthase, EC 2.3.3.-, 2.3.1.182
   Acetyl-CoA + H2O + Pyruvate → H + CoA + Citramalate  (cytosol)
   Genes: mmp1018

10. (R)-2-Methylmalate hydro-lyase, EC 4.2.1.35
   Citramalate ⇌ H2O + Citraconate  (cytosol)
   Genes: mmp1149

11. Isopropylmalate_isomerase
   2 H + H2O + Citraconate ⇌ H2 + D-erythro-3-methylmalate  (cytosol)
   Genes: mmp1480

12. Methylmalate_dehydrogenase, EC 1.1.1.85
   NAD + H2 + D-erythro-3-methylmalate ⇌ 2 H + CO2 + NADH + 2-Oxobutyrate  (cytosol)
   Genes: mmp0539

13. 2-aceto-2-hydroxybutanoate synthase, EC 4.1.3.18
   H + Pyruvate + 2-Oxobutyrate → CO2 + 2-Aceto-2-hydroxybutanoate  (cytosol)
   Genes: mmp0650 or mmp0651

14. ketol-acid reductoisomerase (2-Acetolactate), EC 1.1.1.86
   H + NADPH + 2-Aceto-2-hydroxybutanoate ⇌ NADP + 2_3-Dihydroxy-3-methylvalerate  (cytosol)
   Genes: mmp0654

15. Carbon monoxide dehydrogenase
   3 H + CO2 + Reducedferredoxin ⇌ H2O + Oxidizedferredoxin + 0.5 H2 + CO  (cytosol)
   Genes: mmp0979 and mmp0980 and mmp0981 and mmp0982 and mmp0983 and mmp0984 and mmp0985

16. Acetyl-CoA synthase, EC 6.2.1.1
   CoA + 5-Methyl-H4MPT + 0.5 H2 + CO ⇌ H + Acetyl-CoA + H4MPT  (cytosol)
   Genes: mmp0979 and mmp0980 and mmp0981 and mmp0982 and mmp0983 and mmp0984 and mmp0985

17. Dihydromethanopterin reductase, EC 1.5.1.47
   H + NADPH + 7,8-Dihydromethanopterin ⇌ NADP + H4MPT  (cytosol)

18. isochorismate:2-oxoglutarate:cyclodienyltransferase(decarboxylating,, EC 2.5.1.64, 4.1.1.71, 4.1.3.-
   CO2 + Pyruvate + SHCHC → H + 2-Oxoglutarate + Isochorismate  (cytosol)

19. dTDP-4-amino-4,6-dideoxy-D-glucose:2-oxoglutarate aminotransferase, EC 2.6.1.33
   2-Oxoglutarate + dTDP-4-amino-4_6-dideoxy-D-glucose ⇌ L-Glutamate + dTDP-4-oxo-6-deoxy-D-glucose  (cytosol)
   Genes: mmp0351

20. LL-2,6-diaminoheptanedioate:2-Oxoglutarate aminotransferase, EC 4.2.1.-
   H + H2O + L-Glutamate + tetrahydrodipicolinate ⇌ 2-Oxoglutarate + LL-2_6-Diaminopimelate  (cytosol)
   Genes: mmp1527

21. (S)-Malate:NADP+ oxidoreductase, EC 1.1.1.82
   H + NADPH + Oxaloacetate → NADP + L-Malate  (cytosol)
   Genes: mmp0645

22. 2-Oxo-4-methyl-3-carboxypentanoate decarboxylation
   H + 2-isopropyl-3-oxosuccinate → CO2 + 4MOP  (cytosol)

23. Hexaprenyl-pyrophosphate-synthase, EC 2.5.1.83
   3 PPi + all-trans-Hexaprenyl_diphosphate → 3 Isopentenyldiphosphate + Farnesyldiphosphate  (cytosol)

24. (S)-3-methyl-2-oxopentanoate:NAD+ 2-oxidoreductase, EC 1.2.1.25
   CoA + NAD + 3MOP → CO2 + NADH + 2-Methylbutyryl-CoA  (cytosol)
   Genes: mmp1259

25. ATP:nucleoside-phosphate phosphotransferase, EC 2.7.4.4, 2.7.4.14, 2.7.4.22, 2.7.4.-
   ATP + UMP → ADP + UDP  (cytosol)
   Genes: mmp0385

26. 5'-Inosinate phosphoribohydrolase, EC 3.2.2.12
   ribose-5-phosphate + HYXN → H2O + IMP  (cytosol)

27. 2,3-diketo-5-methylthio-1-phosphopentane degradation reaction
   3 H2O + 2 NAD + 2_3-diketo5-methylthio-1-phosphopentane → 5 H + Phosphate + Formate + 2 NADH + 4-methylthio_2-oxobutyrate  (cytosol)

28. rxn05023, EC 3.1.2.-
   H2O + 1_4-Dihydroxy-2-naphthoyl-CoA → H + CoA + 1-4-Dihydroxy-2-naphthoate  (cytosol)

29. acetyl-phosphate ammonia:thioredoxin disulfide, EC 1.21.4.2
   2 H + Reduced thioredoxin + Phosphate + Glycine → Oxidized thioredoxin + H2O + NH3 + Acetylphosphate  (cytosol)

30. L-Serine hydro-lyase (adding homocysteine), EC 4.2.1.22
   H2S + L-Serine → H2O + L-Cysteine  (cytosol)

31. Thiol:fumarate reductase
   Fumarate + CoM + HTP → Succinate + CoM-S-S-CoB  (cytosol)
   Genes: mmp1277 and mmp1067

32. F420:NADP oxidoreductase
   NADP + Reduced_coenzyme_F420 ⇌ H + NADPH + Coenzyme_F420  (cytosol)
   Genes: mmp1550

33. UDP-N-acetyl-D-mannosamine:NAD+ 1-oxidoreductase, EC 1.1.1.-
   H2O + 2 NAD + UDP-N-acetyl-D-mannosamine ⇌ 3 H + 2 NADH + UDP-N-acetyl-D-mannosaminouronate  (cytosol)
   Genes: mmp0706